Biosynthesis of ansamycins in Mycobacterium smegmatis (strain ATCC 700084 / mc(2)155)
Subsystem of Path2Models BMID000000141548, a genome-scale metabolic model of Mycobacterium smegmatis (strain ATCC 700084 / mc(2)155). It holds 1 reaction and 4 genes.
The model assigns no subsystems; reactions are grouped by the KEGG pathway of their KEGG reaction, so a group may be only a fragment of its pathway. Arrows are two-way because the pipeline did not curate directions.

reaction | equation | compartment | EC | gene rule | PMID
sedoheptulose-7-phosphate:D-glyceraldehyde-3-phosphate glycolaldehydetransferase | sedoheptulose 7-phosphate(2-) + 1-deoxy-1-imino-D-erythrose 4-phosphate <=> 3-amino-3-deoxy-D-fructose 6-phosphate + D-ribose 5-phosphate | intracellular | 2.2.1.-, 2.2.1.1 | MSMEG_2165 or MSMEG_2166 or MSMEG_3103 or MSMEG_4436 | -

Genes: MSMEG_2165, MSMEG_2166, MSMEG_3103, MSMEG_4436